A KEGG organism pathway
Organism: Shewanella sp. W3-18-1 (Prokaryotes > Bacteria > other Gammaproteobacteria > Shewanella)
Projected from a reference pathway through KEGG orthologs, so not all of it need apply to this organism.

Reactions
* L-Asparagine => L-Aspartate. L-Asparagine + H2O <=> L-Aspartate + Ammonia (R00485, EC 3.5.1.1). Catalysed by L-asparaginase: Sputw3181_1933; L-asparaginase / beta-aspartyl-peptidase: Sputw3181_2110.
* 3-Cyano-L-alanine => gamma-Glutamyl-beta-cyanoalanine. 3-Cyano-L-alanine + L-Glutamate <=> gamma-Glutamyl-beta-cyanoalanine + H2O (R03970, EC 2.3.2.2). Catalysed by gamma-glutamyltranspeptidase / glutathione hydrolase: Sputw3181_0717, Sputw3181_2358.
* 3-Aminopropiononitrile => gamma-Glutamyl-beta-aminopropiononitrile. 3-Aminopropiononitrile + L-Glutamate <=> gamma-Glutamyl-beta-aminopropiononitrile + H2O (R03971, EC 2.3.2.2). Catalysed by gamma-glutamyltranspeptidase / glutathione hydrolase: Sputw3181_0717, Sputw3181_2358.
* Glycine <=> L-Serine. 5,10-Methylenetetrahydrofolate + Glycine + H2O <=> Tetrahydrofolate + L-Serine (R00945, EC 2.1.2.1). Catalysed by glycine hydroxymethyltransferase: Sputw3181_1232.

This pathway is Cyanoamino acid metabolism - Shewanella sp. W3-18-1.
KEGG pathway shw00460
Class: Metabolism > Metabolism of other amino acids
